A KEGG organism pathway
Organism: Enterobacter sp. ODB01 (Prokaryotes > Bacteria > Enterobacteria > Enterobacter)
The steps and any description are KEGG's general ones. This genome's genes are matched to them by orthology.

## Reactions
  2-Dehydropantoate <=> (R)-Pantoate. (R)-Pantoate + NADP+ <=> 2-Dehydropantoate + NADPH + H+ (R02472, EC 1.1.1.169). Catalysed by 2-dehydropantoate 2-reductase: A4308_08865, A4308_09535.
  D-4'-Phosphopantothenate => (R)-4'-Phosphopantothenoyl-L-cysteine. CTP + D-4'-Phosphopantothenate + L-Cysteine <=> CMP + Diphosphate + (R)-4'-Phosphopantothenoyl-L-cysteine (R04231, EC 6.3.2.5). Catalysed by phosphopantothenoylcysteine decarboxylase / phosphopantothenate---cysteine ligase: A4308_07675.
  (R)-4'-Phosphopantothenoyl-L-cysteine => Pantetheine 4'-phosphate. (R)-4'-Phosphopantothenoyl-L-cysteine <=> Pantetheine 4'-phosphate + CO2 (R03269, EC 4.1.1.36). Catalysed by phosphopantothenoylcysteine decarboxylase / phosphopantothenate---cysteine ligase: A4308_07675.
  Pantetheine 4'-phosphate <=> Dephospho-CoA. ATP + Pantetheine 4'-phosphate <=> Diphosphate + Dephospho-CoA (R03035, EC 2.7.7.3). Catalysed by pantetheine-phosphate adenylyltransferase: coaD (A4308_07700).
  L-Valine <=> 3-Methyl-2-oxobutanoic acid. L-Valine + 2-Oxoglutarate <=> 3-Methyl-2-oxobutanoic acid + L-Glutamate (R01214, EC 2.6.1.42). Catalysed by branched-chain amino acid aminotransferase: A4308_06410.
  Pantothenate => D-4'-Phosphopantothenate. ATP + Pantothenate <=> ADP + D-4'-Phosphopantothenate (R03018, EC 2.7.1.33). Catalysed by type I pantothenate kinase: A4308_08115.
  Pantetheine 4'-phosphate <=> Dephospho-CoA. Dephospho-CoA + H2O <=> Pantetheine 4'-phosphate + AMP (R03036, EC 3.6.1.9). Catalysed by nucleoside triphosphate diphosphatase: mazG (A4308_02540).
  CoA + Apo-[acyl-carrier protein] => Acyl-carrier protein + Adenosine 3',5'-bisphosphate. CoA + Apo-[acyl-carrier protein] <=> Adenosine 3',5'-bisphosphate + Acyl-carrier protein (R01625, EC 2.7.8.7, 2.7.8.-). Catalysed by holo-[acyl-carrier protein] synthase: acpS (A4308_21360); enterobactin synthetase component D / holo-[acyl-carrier protein] synthase: A4308_09770; 4'-phosphopantetheinyl transferase: A4308_05600.
  Acyl-carrier protein => Pantetheine 4'-phosphate + Apo-[acyl-carrier protein]. Acyl-carrier protein + H2O <=> Pantetheine 4'-phosphate + Apo-[acyl-carrier protein] (R01623, EC 3.1.4.14). Catalysed by acyl carrier protein phosphodiesterase: A4308_08760.
  Pyruvate => (S)-2-Acetolactate. (S)-2-Acetolactate + CO2 <=> 2 Pyruvate (R00226, EC 2.2.1.6). Catalysed by acetolactate synthase I/II/III large subunit: A4308_03095, A4308_06420, A4308_07410, A4308_09630; acetolactate synthase I/III small subunit: A4308_07415; acetolactate synthase II small subunit: ilvM (A4308_06415).
  (S)-2-Acetolactate => (R)-2,3-Dihydroxy-3-methylbutanoate. (R)-2,3-Dihydroxy-3-methylbutanoate + NADP+ <=> (S)-2-Acetolactate + NADPH + H+ (R04439, EC 1.1.1.86). Catalysed by ketol-acid reductoisomerase: A4308_06390.
  (R)-2,3-Dihydroxy-3-methylbutanoate => 3-Methyl-2-oxobutanoic acid. (R)-2,3-Dihydroxy-3-methylbutanoate <=> 3-Methyl-2-oxobutanoic acid + H2O (R04441, EC 4.2.1.9). Catalysed by dihydroxy-acid dehydratase: A4308_06405.
  Pantetheine => Pantetheine 4'-phosphate. ATP + Pantetheine <=> ADP + Pantetheine 4'-phosphate (R02971, EC 2.7.1.33). Catalysed by type I pantothenate kinase: A4308_08115.
  N-((R)-Pantothenoyl)-L-cysteine => (R)-4'-Phosphopantothenoyl-L-cysteine. ATP + N-((R)-Pantothenoyl)-L-cysteine <=> ADP + (R)-4'-Phosphopantothenoyl-L-cysteine (R04391, EC 2.7.1.33). Catalysed by type I pantothenate kinase: A4308_08115.

This pathway is Pantothenate and CoA biosynthesis - Enterobacter sp. ODB01.
KEGG pathway end00770
Class: Metabolism > Metabolism of cofactors and vitamins

## Modules complete in this genome
  Valine/isoleucine biosynthesis, pyruvate => valine / 2-oxobutanoate => isoleucine (M00019)
